One subsystem of AGORA2 Streptococcus agalactiae STIR CD 28, a genome-scale metabolic model of Streptococcus agalactiae STIR CD 28, version 2.01: 13 reactions and 5 genes.

1. ATP phosphoribosyltransferase, EC 2.4.2.17
   ATP + 5-Phospho-alpha-D-ribose 1-diphosphate → Diphosphate + 1-(5-Phosphoribosyl)-ATP  (cytosol)

2. phosphoribosyl-ATP pyrophosphatase, EC 3.6.1.31
   Water + 1-(5-Phosphoribosyl)-ATP → proton + Diphosphate + 1-(5-Phosphoribosyl)-AMP  (cytosol)

3. phosphoribosyl-AMP cyclohydrolase, EC 3.5.4.19
   Water + 1-(5-Phosphoribosyl)-AMP → 1-(5-Phosphoribosyl)-5-[(5-phosphoribosylamino)methylideneamino]imidazole-4-carboxamide  (cytosol)

4. 1-(5-phosphoribosyl)-5-[(5-phosphoribosylamino)methylideneamino)imidazole-4-carboxamide isomerase, EC 5.3.1.16
   1-(5-Phosphoribosyl)-5-[(5-phosphoribosylamino)methylideneamino]imidazole-4-carboxamide ⇌ 5-[(5-phospho-1-deoxyribulos-1-ylamino)methylideneamino]-1-(5-phosphoribosyl)imidazole-4-carboxamide  (cytosol)

5. Imidazole-glycerol-3-phosphate synthase, EC 2.4.2.-
   L-glutamine + 5-[(5-phospho-1-deoxyribulos-1-ylamino)methylideneamino]-1-(5-phosphoribosyl)imidazole-4-carboxamide → 5-Amino-1-(5-Phospho-D-ribosyl)imidazole-4-carboxamide + D-erythro-1-(Imidazol-4-yl)glycerol 3-phosphate + L-glutamate + proton  (cytosol)

6. imidazoleglycerol-phosphate dehydratase, EC 4.2.1.19
   D-erythro-1-(Imidazol-4-yl)glycerol 3-phosphate → Water + 3-(Imidazol-4-yl)-2-oxopropyl phosphate  (cytosol)

7. Histidinol-phosphate aminotransferase (EC 2.6.1.9)
   2-Oxoglutarate + L-Histidinol phosphate ⇌ L-glutamate + 3-(Imidazol-4-yl)-2-oxopropyl phosphate  (cytosol)

8. formimidoylglutamase, EC 3.5.3.8
   N-Formimidoyl-L-glutamate + Water + proton → Formamide + L-glutamate  (cytosol)
   Genes: SAG0132_RS111790

9. histidinol-phosphatase, EC 3.1.3.15
   Water + L-Histidinol phosphate → L-Histidinol + hydrogenphosphate  (cytosol)

10. histidinol dehydrogenase, EC 1.1.1.23
   Water + L-Histidinol + 2 Nicotinamide adenine dinucleotide → 3 proton + L-histidine + 2 Nicotinamide adenine dinucleotide - reduced  (cytosol)

11. Histidine Decarboxylase, EC 4.1.1.22, 4.1.1.28
   proton + L-histidine → Carbon dioxide + Histamine  (cytosol)
   Genes: SAG0132_RS120005 or WP_000019270.1

12. Imidazole Acetaldeyde Dehydrogenase, EC 1.2.1.3
   Water + imidazole-4-acetaldehyde + Nicotinamide adenine dinucleotide → 2 proton + imidazol-4-ylacetate + Nicotinamide adenine dinucleotide - reduced  (cytosol)
   Genes: WP_000323650.1

13. N-Formyl-L-aspartate amidohydrolase
   Water + N-Formyl-L-aspartate ⇌ L-aspartate + Formate  (cytosol)
   Genes: SAG0132_RS116810

Subsystem: Histidine metabolism